Cardiolipin Biosynthesis CL(15:0/i-15:0/19:0/22:0) (SMP0300952)

Organism: Mus musculus
Category: Metabolite Pathway / Metabolic

Summary:
Cardiolipin (CL) is an important component of the inner mitochondrial membrane where it constitutes about 20% of the total lipid composition. It is essential for the optimal function of numerous enzymes that are involved in mitochondrial energy metabolism (Wikipedia). Cardiolipin biosynthesis occurs mainly in the mitochondria, but there also exists an alternative synthesis route for CDP-diacylglycerol that takes place in the endoplasmic reticulum. This second route may supplement this pathway. All membrane-localized enzymes are coloured dark green in the image. First, dihydroxyacetone phosphate (or glycerone phosphate) from glycolysis is used by the cytosolic enzyme glycerol-3-phosphate dehydrogenase [NAD(+)] to synthesize sn-glycerol 3-phosphate. Second, the mitochondrial outer membrane enzyme glycerol-3-phosphate acyltransferase esterifies an acyl-group to the sn-1 position of sn-glycerol 3-phosphate to form 1-acyl-sn-glycerol 3-phosphate (lysophosphatidic acid or LPA). Third, the enzyme 1-acyl-sn-glycerol-3-phosphate acyltransferase converts LPA into phosphatidic acid (PA or 1,2-diacyl-sn-glycerol 3-phosphate) by esterifying an acyl-group to the sn-2 position of the glycerol backbone. PA is then transferred to the inner mitochondrial membrane to continue cardiolipin synthesis. Fourth, magnesium-dependent phosphatidate cytidylyltransferase catalyzes the conversion of PA into CDP-diacylglycerol. Fifth, CDP-diacylglycerol--glycerol-3-phosphate 3-phosphatidyltransferase synthesizes phosphatidylglycerophosphate (PGP). Sixth, phosphatidylglycerophosphatase and protein-tyrosine phosphatase dephosphorylates PGP to form phosphatidylglycerol (PG). Last, cardiolipin synthase catalyzes the synthesis of cardiolipin by transferring a phosphatidyl group from a second CDP-diacylglycerol to PG. It requires a divalent metal cation cofactor.

References:
PMID 3027100, PMID 3755721, PMID 3015943, PMID 1721057, PMID 16682971, PMID 16141072